Heme synthesis in Staphylococcus epidermidis NIHLM070
Subsystem of AGORA2 Staphylococcus epidermidis NIHLM070, a genome-scale metabolic model of Staphylococcus epidermidis NIHLM070, version 2.01. It holds 10 reactions and 10 genes.

1. glutamate-1-semialdehyde aminotransferase, EC 5.4.3.8
   L-Glutamate 1-semialdehyde ⇌ 5-Amino-4-oxopentanoate  (cytosol)
   Genes: Staphylococcus_epidermidis_NIHLM070__.RAST.CDS.1830 or Staphylococcus_epidermidis_NIHLM070__.RAST.CDS.961

2. Porphobilinogen Synthase, EC 4.2.1.24
   2 5-Amino-4-oxopentanoate → 2 H2O + H+ + Porphobilinogen  (cytosol)
   Genes: Staphylococcus_epidermidis_NIHLM070__.RAST.CDS.962

3. Hydroxymethylbilane Synthase, EC 2.5.1.61, 4.3.1.8
   H2O + 4 Porphobilinogen → Hydroxymethylbilane + 4 Ammonium  (cytosol)
   Genes: Staphylococcus_epidermidis_NIHLM070__.RAST.CDS.964

4. Uroporphyrinogen-Iii Synthase, EC 4.2.1.75
   Hydroxymethylbilane → H2O + Uroporphyrinogen III  (cytosol)
   Genes: Staphylococcus_epidermidis_NIHLM070__.RAST.CDS.963

5. Uroporphyrinogen Decarboxylase (Uroporphyrinogen Iii), EC 4.1.1.37
   4 H+ + Uroporphyrinogen III → 4 CO2 + Coproporphyrinogen III  (cytosol)
   Genes: Staphylococcus_epidermidis_NIHLM070__.RAST.CDS.1099

6. Coproporphyrinogen Oxidase (O2 Required), EC 1.3.3.3
   Coproporphyrinogen III + 2 H+ + O2 → 2 CO2 + 2 H2O + Protoporphyrinogen IX  (cytosol)
   Genes: Staphylococcus_epidermidis_NIHLM070__.RAST.CDS.888

7. protoporphyrin hydrolase, EC 1.3.3.4
   3 O2 + 2 Protoporphyrinogen IX → 6 H2O + 2 Protoporphyrin  (cytosol)
   Genes: Staphylococcus_epidermidis_NIHLM070__.RAST.CDS.1097

8. Ferrochelatase, Cytosol
   Fe2+ + Protoporphyrin → 2 H+ + Protoheme  (cytosol)
   Genes: Staphylococcus_epidermidis_NIHLM070__.RAST.CDS.1098

9. Heme O synthase, EC 2.5.1.-
   Farnesyl diphosphate + H2O + Protoheme → Heme O + Diphosphate  (cytosol)
   Genes: Staphylococcus_epidermidis_NIHLM070__.RAST.CDS.238

10. uroporphyrinogen decarboxylase (uroporphyrinogen I), EC 4.1.1.37
   UroporphyrinogenI + 4 H+ → 4 CO2 + Coproporphyrinogen I  (cytosol)
   Genes: Staphylococcus_epidermidis_NIHLM070__.RAST.CDS.1099

Genes: Staphylococcus_epidermidis_NIHLM070__.RAST.CDS.888, Staphylococcus_epidermidis_NIHLM070__.RAST.CDS.1098, Staphylococcus_epidermidis_NIHLM070__.RAST.CDS.1830, Staphylococcus_epidermidis_NIHLM070__.RAST.CDS.961, Staphylococcus_epidermidis_NIHLM070__.RAST.CDS.238, Staphylococcus_epidermidis_NIHLM070__.RAST.CDS.964, Staphylococcus_epidermidis_NIHLM070__.RAST.CDS.962, Staphylococcus_epidermidis_NIHLM070__.RAST.CDS.1097, Staphylococcus_epidermidis_NIHLM070__.RAST.CDS.963, Staphylococcus_epidermidis_NIHLM070__.RAST.CDS.1099